blankName (saracardoso/Metabolic_Models): Transport reactions (part 16 of 21)
Organism: Homo sapiens
4034 reactions and 586 genes.

3033. Transport of LysValTrp, Extracellular
   H+ [extracellular] + Lysyl-Valyl-Tryptophan [extracellular] → H+ [cytosol] + Lysyl-Valyl-Tryptophan [cytosol]
   Genes: SLC15A1 or SLC15A2 Closed in the default model.

3034. Transport of MetArgLeu, Extracellular
   H+ [extracellular] + Methionyl-Arginyl-Leucine [extracellular] → H+ [cytosol] + Methionyl-Arginyl-Leucine [cytosol]
   Genes: SLC15A1 or SLC15A2 Closed in the default model.

3035. Transport of MetAsntyr, Extracellular
   H+ [extracellular] + Methionyl-Asparaginyl-Tyrosine [extracellular] → H+ [cytosol] + Methionyl-Asparaginyl-Tyrosine [cytosol]
   Genes: SLC15A1 or SLC15A2 Closed in the default model.

3036. Transport of MetGlntyr, Extracellular
   H+ [extracellular] + Methionyl-Glutaminyl-Tyrosine [extracellular] → H+ [cytosol] + Methionyl-Glutaminyl-Tyrosine [cytosol]
   Genes: SLC15A1 or SLC15A2 Closed in the default model.

3037. Transport of MetGlyArg, Extracellular
   H+ [extracellular] + Methionyl-Glycyl-Arginine [extracellular] → H+ [cytosol] + Methionyl-Glycyl-Arginine [cytosol]
   Genes: SLC15A1 or SLC15A2 Closed in the default model.

3038. Transport of MetHisLys, Extracellular
   H+ [extracellular] + Methionyl-Histidyl-Lysine [extracellular] → H+ [cytosol] + Methionyl-Histidyl-Lysine [cytosol]
   Genes: SLC15A1 or SLC15A2 Closed in the default model.

3039. Transport of MetMetIle, Extracellular
   H+ [extracellular] + Methionyl-Methionyl-Isoleucine [extracellular] → H+ [cytosol] + Methionyl-Methionyl-Isoleucine [cytosol]
   Genes: SLC15A1 or SLC15A2 Closed in the default model.

3040. Transport of MetPheArg, Extracellular
   H+ [extracellular] + Methionyl-Phenylalanyl-Arginine [extracellular] → H+ [cytosol] + Methionyl-Phenylalanyl-Arginine [cytosol]
   Genes: SLC15A1 or SLC15A2 Closed in the default model.

3041. Transport of MetTrpPhe, Extracellular
   H+ [extracellular] + Methionyl-Tryptophanyl-Phenylalanine [extracellular] → H+ [cytosol] + Methionyl-Tryptophanyl-Phenylalanine [cytosol]
   Genes: SLC15A1 or SLC15A2 Closed in the default model.

3042. Transport of PheAsnMet, Extracellular
   H+ [extracellular] + Phenylalanyl-Asparaginyl-Methionine [extracellular] → H+ [cytosol] + Phenylalanyl-Asparaginyl-Methionine [cytosol]
   Genes: SLC15A1 or SLC15A2 Closed in the default model.

3043. Transport of PheAsp, Extracellular
   H+ [extracellular] + Phenylalanyl-Aspartate [extracellular] → H+ [cytosol] + Phenylalanyl-Aspartate [cytosol]
   Genes: SLC15A1 or SLC15A2 Closed in the default model.

3044. Transport of PheGlnPhe, Extracellular
   H+ [extracellular] + Phenylalanyl-Glutaminyl-Phenylalanine [extracellular] → H+ [cytosol] + Phenylalanyl-Glutaminyl-Phenylalanine [cytosol]
   Genes: SLC15A1 or SLC15A2 Closed in the default model.

3045. Transport of PheLeu, Extracellular
   H+ [extracellular] + Phenylalanyl-Leucine [extracellular] → H+ [cytosol] + Phenylalanyl-Leucine [cytosol]
   Genes: SLC15A1 or SLC15A2 Closed in the default model.

3046. Transport of PheLeuAsp, Extracellular
   H+ [extracellular] + Phenylalanyl-Leucyl-Aspartate [extracellular] → H+ [cytosol] + Phenylalanyl-Leucyl-Aspartate [cytosol]
   Genes: SLC15A1 or SLC15A2 Closed in the default model.

3047. Transport of PheLeuHis, Extracellular
   H+ [extracellular] + Phenylalanyl-Leucyl-Histidine [extracellular] → H+ [cytosol] + Phenylalanyl-Leucyl-Histidine [cytosol]
   Genes: SLC15A1 or SLC15A2 Closed in the default model.

3048. Transport of PheLysAla, Extracellular
   H+ [extracellular] + Phenylalanyl-Lysyl-Alanine [extracellular] → H+ [cytosol] + Phenylalanyl-Lysyl-Alanine [cytosol]
   Genes: SLC15A1 or SLC15A2 Closed in the default model.

3049. Transport of PheLysPro, Extracellular
   H+ [extracellular] + Phenylalanyl-Lysyl-Proline [extracellular] → H+ [cytosol] + Phenylalanyl-Lysyl-Proline [cytosol]
   Genes: SLC15A1 or SLC15A2 Closed in the default model.

3050. Transport of PhePhe, Extracellular
   H+ [extracellular] + Phenylalanyl-Phenylalanine [extracellular] → H+ [cytosol] + Phenylalanyl-Phenylalanine [cytosol]
   Genes: SLC15A1 or SLC15A2 Closed in the default model.

3051. Transport of PhePheAsn, Extracellular
   H+ [extracellular] + Phenylalanyl-Phenylalaninyl-Asparagine [extracellular] → H+ [cytosol] + Phenylalanyl-Phenylalaninyl-Asparagine [cytosol]
   Genes: SLC15A1 or SLC15A2 Closed in the default model.

3052. Transport of PhePheThr, Extracellular
   H+ [extracellular] + Phenylalanyl-Phenylalaninyl-Threonine [extracellular] → H+ [cytosol] + Phenylalanyl-Phenylalaninyl-Threonine [cytosol]
   Genes: SLC15A1 or SLC15A2 Closed in the default model.

3053. Transport of PheProArg, Extracellular
   H+ [extracellular] + Phenylalanyl-Prolyl-Arginine [extracellular] → H+ [cytosol] + Phenylalanyl-Prolyl-Arginine [cytosol]
   Genes: SLC15A1 or SLC15A2 Closed in the default model.

3054. Transport of PheSerTrp, Extracellular
   H+ [extracellular] + Phenylalanyl-Seryl-Tryptophan [extracellular] → H+ [cytosol] + Phenylalanyl-Seryl-Tryptophan [cytosol]
   Genes: SLC15A1 or SLC15A2 Closed in the default model.

3055. Transport of PheThrLys, Extracellular
   H+ [extracellular] + Phenylalanyl-Threonyl-Lysine [extracellular] → H+ [cytosol] + Phenylalanyl-Threonyl-Lysine [cytosol]
   Genes: SLC15A1 or SLC15A2 Closed in the default model.

3056. Transport of PheTrpLeu, Extracellular
   H+ [extracellular] + Phenylalanyl-Tryptophanyl-Leucine [extracellular] → H+ [cytosol] + Phenylalanyl-Tryptophanyl-Leucine [cytosol]
   Genes: SLC15A1 or SLC15A2 Closed in the default model.

3057. Transport of Phetyr, Extracellular
   H+ [extracellular] + Phenylalanyl-Tyrosine [extracellular] → H+ [cytosol] + Phenylalanyl-Tyrosine [cytosol]
   Genes: SLC15A1 or SLC15A2 Closed in the default model.

3058. Transport of PhetyrGln, Extracellular
   H+ [extracellular] + Phenylalanyl-Tyrosinyl-Glutamine [extracellular] → H+ [cytosol] + Phenylalanyl-Tyrosinyl-Glutamine [cytosol]
   Genes: SLC15A1 or SLC15A2 Closed in the default model.

3059. Transport of PhetyrLys, Extracellular
   H+ [extracellular] + Phenylalanyl-Tyrosinyl-Lysine [extracellular] → H+ [cytosol] + Phenylalanyl-Tyrosinyl-Lysine [cytosol]
   Genes: SLC15A1 or SLC15A2 Closed in the default model.

3060. Transport of ProArgAsp, Extracellular
   H+ [extracellular] + Prolyl-Arginyl-Aspartate [extracellular] → H+ [cytosol] + Prolyl-Arginyl-Aspartate [cytosol]
   Genes: SLC15A1 or SLC15A2 Closed in the default model.

3061. Transport of ProArgCys, Extracellular
   H+ [extracellular] + Prolyl-Arginyl-Cysteine [extracellular] → H+ [cytosol] + Prolyl-Arginyl-Cysteine [cytosol]
   Genes: SLC15A1 or SLC15A2 Closed in the default model.

3062. Transport of ProAsnCys, Extracellular
   H+ [extracellular] + Prolyl-Asparaginyl-Cysteine [extracellular] → H+ [cytosol] + Prolyl-Asparaginyl-Cysteine [cytosol]
   Genes: SLC15A1 or SLC15A2 Closed in the default model.

3063. Transport of ProCys, Extracellular
   H+ [extracellular] + Prolyl-Cysteine [extracellular] → H+ [cytosol] + Prolyl-Cysteine [cytosol]
   Genes: SLC15A1 or SLC15A2 Closed in the default model.

3064. Transport of ProGlnPro, Extracellular
   H+ [extracellular] + Prolyl-Glutaminyl-Proline [extracellular] → H+ [cytosol] + Prolyl-Glutaminyl-Proline [cytosol]
   Genes: SLC15A1 or SLC15A2 Closed in the default model.

3065. Transport of ProGluLys, Extracellular
   H+ [extracellular] + Prolyl-Glutamatsyl-Lysine [extracellular] → H+ [cytosol] + Prolyl-Glutamatsyl-Lysine [cytosol]
   Genes: SLC15A1 or SLC15A2 Closed in the default model.

3066. Transport of ProHis, Extracellular
   H+ [extracellular] + Prolyl-Histidine [extracellular] → H+ [cytosol] + Prolyl-Histidine [cytosol]
   Genes: SLC15A1 or SLC15A2 Closed in the default model.

3067. Transport of ProHistyr, Extracellular
   H+ [extracellular] + Prolyl-Histidyl-Tyrosine [extracellular] → H+ [cytosol] + Prolyl-Histidyl-Tyrosine [cytosol]
   Genes: SLC15A1 or SLC15A2 Closed in the default model.

3068. Transport of ProLeuArg, Extracellular
   H+ [extracellular] + Prolyl-Leucyl-Arginine [extracellular] → H+ [cytosol] + Prolyl-Leucyl-Arginine [cytosol]
   Genes: SLC15A1 or SLC15A2 Closed in the default model.

3069. Transport of ProLysPro, Extracellular
   H+ [extracellular] + Prolyl-Lysyl-Proline [extracellular] → H+ [cytosol] + Prolyl-Lysyl-Proline [cytosol]
   Genes: SLC15A1 or SLC15A2 Closed in the default model.

3070. Transport of ProPhe, Extracellular
   H+ [extracellular] + Prolyl-Phenylalanine [extracellular] → H+ [cytosol] + Prolyl-Phenylalanine [cytosol]
   Genes: SLC15A1 or SLC15A2 Closed in the default model.

3071. Transport of ProProArg, Extracellular
   H+ [extracellular] + Prolyl-Prolyl-Arginine [extracellular] → H+ [cytosol] + Prolyl-Prolyl-Arginine [cytosol]
   Genes: SLC15A1 or SLC15A2 Closed in the default model.

3072. Transport of ProProPro, Extracellular
   H+ [extracellular] + Prolyl-Prolyl-Proline [extracellular] → H+ [cytosol] + Prolyl-Prolyl-Proline [cytosol]
   Genes: SLC15A1 or SLC15A2 Closed in the default model.

3073. Transport of ProTrpLys, Extracellular
   H+ [extracellular] + Prolyl-Tryptophanyl-Lysine [extracellular] → H+ [cytosol] + Prolyl-Tryptophanyl-Lysine [cytosol]
   Genes: SLC15A1 or SLC15A2 Closed in the default model.

3074. Transport of ProTrpThr, Extracellular
   H+ [extracellular] + Prolyl-Tryptophanyl-Threonine [extracellular] → H+ [cytosol] + Prolyl-Tryptophanyl-Threonine [cytosol]
   Genes: SLC15A1 or SLC15A2 Closed in the default model.

3075. Transport of ProValGln, Extracellular
   H+ [extracellular] + Prolyl-Valyl-Glutamine [extracellular] → H+ [cytosol] + Prolyl-Valyl-Glutamine [cytosol]
   Genes: SLC15A1 or SLC15A2 Closed in the default model.

3076. Transport of SerArgAla, Extracellular
   H+ [extracellular] + Seryl-Arginyl-Alanine [extracellular] → H+ [cytosol] + Seryl-Arginyl-Alanine [cytosol]
   Genes: SLC15A1 or SLC15A2 Closed in the default model.

3077. Transport of SerArgTrp, Extracellular
   H+ [extracellular] + Seryl-Arginyl-Tryptophan [extracellular] → H+ [cytosol] + Seryl-Arginyl-Tryptophan [cytosol]
   Genes: SLC15A1 or SLC15A2 Closed in the default model.

3078. Transport of SerCysArg, Extracellular
   H+ [extracellular] + Seryl-Cysteinyl-Arginine [extracellular] → H+ [cytosol] + Seryl-Cysteinyl-Arginine [cytosol]
   Genes: SLC15A1 or SLC15A2 Closed in the default model.

3079. Transport of SerGlyGlu, Extracellular
   H+ [extracellular] + Seryl-Glycyl-Glutamate [extracellular] → H+ [cytosol] + Seryl-Glycyl-Glutamate [cytosol]
   Genes: SLC15A1 or SLC15A2 Closed in the default model.

3080. Transport of SerLysHis, Extracellular
   H+ [extracellular] + Seryl-Lysyl-Histidine [extracellular] → H+ [cytosol] + Seryl-Lysyl-Histidine [cytosol]
   Genes: SLC15A1 or SLC15A2 Closed in the default model.

3081. Transport of SerPheLys, Extracellular
   H+ [extracellular] + Seryl-Phenylalanyl-Lysine [extracellular] → H+ [cytosol] + Seryl-Phenylalanyl-Lysine [cytosol]
   Genes: SLC15A1 or SLC15A2 Closed in the default model.

3082. Transport of SerTrpHis, Extracellular
   H+ [extracellular] + Seryl-Tryptophanyl-Histidine [extracellular] → H+ [cytosol] + Seryl-Tryptophanyl-Histidine [cytosol]
   Genes: SLC15A1 or SLC15A2 Closed in the default model.

3083. Transport of ThrArgtyr, Extracellular
   H+ [extracellular] + Threonyl-Arginyl-Tyrosine [extracellular] → H+ [cytosol] + Threonyl-Arginyl-Tyrosine [cytosol]
   Genes: SLC15A1 or SLC15A2 Closed in the default model.

3084. Transport of ThrAsntyr, Extracellular
   H+ [extracellular] + Threonyl-Asparaginyl-Tyrosine [extracellular] → H+ [cytosol] + Threonyl-Asparaginyl-Tyrosine [cytosol]
   Genes: SLC15A1 or SLC15A2 Closed in the default model.

3085. Transport of ThrGlnGlu, Extracellular
   H+ [extracellular] + Threonyl-Glutaminyl-Glutamate [extracellular] → H+ [cytosol] + Threonyl-Glutaminyl-Glutamate [cytosol]
   Genes: SLC15A1 or SLC15A2 Closed in the default model.

3086. Transport of ThrGlntyr, Extracellular
   H+ [extracellular] + Threonyl-Glutaminyl-Tyrosine [extracellular] → H+ [cytosol] + Threonyl-Glutaminyl-Tyrosine [cytosol]
   Genes: SLC15A1 or SLC15A2 Closed in the default model.

3087. Transport of ThrHisHis, Extracellular
   H+ [extracellular] + Threonyl-Histidinyl-Histidine [extracellular] → H+ [cytosol] + Threonyl-Histidinyl-Histidine [cytosol]
   Genes: SLC15A1 or SLC15A2 Closed in the default model.

3088. Transport of ThrIleArg, Extracellular
   H+ [extracellular] + Threonyl-Isoleucyl-Arginine [extracellular] → H+ [cytosol] + Threonyl-Isoleucyl-Arginine [cytosol]
   Genes: SLC15A1 or SLC15A2 Closed in the default model.

3089. Transport of ThrMetArg, Extracellular
   H+ [extracellular] + Threonyl-Methionyl-Arginine [extracellular] → H+ [cytosol] + Threonyl-Methionyl-Arginine [cytosol]
   Genes: SLC15A1 or SLC15A2 Closed in the default model.

3090. Transport of ThrPheArg, Extracellular
   H+ [extracellular] + Threonyl-Phenylalanyl-Arginine [extracellular] → H+ [cytosol] + Threonyl-Phenylalanyl-Arginine [cytosol]
   Genes: SLC15A1 or SLC15A2 Closed in the default model.

3091. Transport of ThrSerArg, Extracellular
   H+ [extracellular] + Threonyl-Seryl-Arginine [extracellular] → H+ [cytosol] + Threonyl-Seryl-Arginine [cytosol]
   Genes: SLC15A1 or SLC15A2 Closed in the default model.

3092. Transport of ThrThrArg, Extracellular
   H+ [extracellular] + Threonyl-Threonyl-Arginine [extracellular] → H+ [cytosol] + Threonyl-Threonyl-Arginine [cytosol]
   Genes: SLC15A1 or SLC15A2 Closed in the default model.

3093. Transport of ThrtyrMet, Extracellular
   H+ [extracellular] + Threonyl-Tyrosyl-Methionine [extracellular] → H+ [cytosol] + Threonyl-Tyrosyl-Methionine [cytosol]
   Genes: SLC15A1 or SLC15A2 Closed in the default model.

3094. Transport of TrpAlaPro, Extracellular
   H+ [extracellular] + Tryptophanyl-Alanyl-Proline [extracellular] → H+ [cytosol] + Tryptophanyl-Alanyl-Proline [cytosol]
   Genes: SLC15A1 or SLC15A2 Closed in the default model.

3095. Transport of TrpArgAla, Extracellular
   H+ [extracellular] + Tryptophanyl-Arginyl-Alanine [extracellular] → H+ [cytosol] + Tryptophanyl-Arginyl-Alanine [cytosol]
   Genes: SLC15A1 or SLC15A2 Closed in the default model.

3096. Transport of TrpAspAsp, Extracellular
   H+ [extracellular] + Tryptophanyl-Aspartyl-Aspartate [extracellular] → H+ [cytosol] + Tryptophanyl-Aspartyl-Aspartate [cytosol]
   Genes: SLC15A1 or SLC15A2 Closed in the default model.

3097. Transport of TrpGlnGln, Extracellular
   H+ [extracellular] + Tryptophanyl-Glutaminyl-Glutamine [extracellular] → H+ [cytosol] + Tryptophanyl-Glutaminyl-Glutamine [cytosol]
   Genes: SLC15A1 or SLC15A2 Closed in the default model.

3098. Transport of TrpGluGly, Extracellular
   H+ [extracellular] + Tryptophanyl-Glutamyl-Glycine [extracellular] → H+ [cytosol] + Tryptophanyl-Glutamyl-Glycine [cytosol]
   Genes: SLC15A1 or SLC15A2 Closed in the default model.

3099. Transport of TrpGluLeu, Extracellular
   H+ [extracellular] + Tryptophanyl-Glutamyl-Leucine [extracellular] → H+ [cytosol] + Tryptophanyl-Glutamyl-Leucine [cytosol]
   Genes: SLC15A1 or SLC15A2 Closed in the default model.

3100. Transport of TrpGluPro, Extracellular
   H+ [extracellular] + Tryptophanyl-Glutamyl-Proline [extracellular] → H+ [cytosol] + Tryptophanyl-Glutamyl-Proline [cytosol]
   Genes: SLC15A1 or SLC15A2 Closed in the default model.

3101. Transport of TrpGlutyr, Extracellular
   H+ [extracellular] + Tryptophanyl-Glutamyl-Tyrosine [extracellular] → H+ [cytosol] + Tryptophanyl-Glutamyl-Tyrosine [cytosol]
   Genes: SLC15A1 or SLC15A2 Closed in the default model.

3102. Transport of TrpGlyLeu, Extracellular
   H+ [extracellular] + Tryptophanyl-Glycyl-Leucine [extracellular] → H+ [cytosol] + Tryptophanyl-Glycyl-Leucine [cytosol]
   Genes: SLC15A1 or SLC15A2 Closed in the default model.

3103. Transport of TrpGlyPhe, Extracellular
   H+ [extracellular] + Tryptophanyl-Glycyl-Phenylalanine [extracellular] → H+ [cytosol] + Tryptophanyl-Glycyl-Phenylalanine [cytosol]
   Genes: SLC15A1 or SLC15A2 Closed in the default model.

3104. Transport of TrpGlyVal, Extracellular
   H+ [extracellular] + Tryptophanyl-Glycyl-Valine [extracellular] → H+ [cytosol] + Tryptophanyl-Glycyl-Valine [cytosol]
   Genes: SLC15A1 or SLC15A2 Closed in the default model.

3105. Transport of TrpHisMet, Extracellular
   H+ [extracellular] + Tryptophanyl-Histidyl-Methionine [extracellular] → H+ [cytosol] + Tryptophanyl-Histidyl-Methionine [cytosol]
   Genes: SLC15A1 or SLC15A2 Closed in the default model.

3106. Transport of TrpIleLys, Extracellular
   H+ [extracellular] + Tryptophanyl-Isoleucyl-Lysine [extracellular] → H+ [cytosol] + Tryptophanyl-Isoleucyl-Lysine [cytosol]
   Genes: SLC15A1 or SLC15A2 Closed in the default model.

3107. Transport of TrpIleTrp, Extracellular
   H+ [extracellular] + Tryptophanyl-Isoleucyl-Tryptophan [extracellular] → H+ [cytosol] + Tryptophanyl-Isoleucyl-Tryptophan [cytosol]
   Genes: SLC15A1 or SLC15A2 Closed in the default model.

3108. Transport of TrpLeuVal, Extracellular
   H+ [extracellular] + Tryptophanyl-Leucyl-Valine [extracellular] → H+ [cytosol] + Tryptophanyl-Leucyl-Valine [cytosol]
   Genes: SLC15A1 or SLC15A2 Closed in the default model.

3109. Transport of TrpLys, Extracellular
   H+ [extracellular] + Tryptophanyl-Lysine [extracellular] → H+ [cytosol] + Tryptophanyl-Lysine [cytosol]
   Genes: SLC15A1 or SLC15A2 Closed in the default model.

3110. Transport of TrpMetArg, Extracellular
   H+ [extracellular] + Tryptophanyl-Methionyl-Arginine [extracellular] → H+ [cytosol] + Tryptophanyl-Methionyl-Arginine [cytosol]
   Genes: SLC15A1 or SLC15A2 Closed in the default model.

3111. Transport of TrpMetVal, Extracellular
   H+ [extracellular] + Tryptophanyl-Methionyl-Valine [extracellular] → H+ [cytosol] + Tryptophanyl-Methionyl-Valine [cytosol]
   Genes: SLC15A1 or SLC15A2 Closed in the default model.

3112. Transport of TrpPhe, Extracellular
   H+ [extracellular] + Tryptophanyl-Phenylalanine [extracellular] → H+ [cytosol] + Tryptophanyl-Phenylalanine [cytosol]
   Genes: SLC15A1 or SLC15A2 Closed in the default model.

3113. Transport of TrpProGly, Extracellular
   H+ [extracellular] + Tryptophanyl-Prolyl-Glycine [extracellular] → H+ [cytosol] + Tryptophanyl-Prolyl-Glycine [cytosol]
   Genes: SLC15A1 or SLC15A2 Closed in the default model.

3114. Transport of TrpProLeu, Extracellular
   H+ [extracellular] + Tryptophanyl-Prolyl-Leucine [extracellular] → H+ [cytosol] + Tryptophanyl-Prolyl-Leucine [cytosol]
   Genes: SLC15A1 or SLC15A2 Closed in the default model.

3115. Transport of TrpProVal, Extracellular
   H+ [extracellular] + Tryptophanyl-Prolyl-Valine [extracellular] → H+ [cytosol] + Tryptophanyl-Prolyl-Valine [cytosol]
   Genes: SLC15A1 or SLC15A2 Closed in the default model.

3116. Transport of TrpSertyr, Extracellular
   H+ [extracellular] + Tryptophanyl-Seryl-Tyrosine [extracellular] → H+ [cytosol] + Tryptophanyl-Seryl-Tyrosine [cytosol]
   Genes: SLC15A1 or SLC15A2 Closed in the default model.

3117. Transport of TrpThrGlu, Extracellular
   H+ [extracellular] + Tryptophanyl-Threonyl-Glutamate [extracellular] → H+ [cytosol] + Tryptophanyl-Threonyl-Glutamate [cytosol]
   Genes: SLC15A1 or SLC15A2 Closed in the default model.

3118. Transport of TrpThrIle, Extracellular
   H+ [extracellular] + Tryptophanyl-Threonyl-Isoleucine [extracellular] → H+ [cytosol] + Tryptophanyl-Threonyl-Isoleucine [cytosol]
   Genes: SLC15A1 or SLC15A2 Closed in the default model.

3119. Transport of TrpThrtyr, Extracellular
   H+ [extracellular] + Tryptophanyl-Threonyl-Tyrosine [extracellular] → H+ [cytosol] + Tryptophanyl-Threonyl-Tyrosine [cytosol]
   Genes: SLC15A1 or SLC15A2 Closed in the default model.

3120. Transport of TrptyrGln, Extracellular
   H+ [extracellular] + Tryptophanyl-Tyrosyl-Glutamine [extracellular] → H+ [cytosol] + Tryptophanyl-Tyrosyl-Glutamine [cytosol]
   Genes: SLC15A1 or SLC15A2 Closed in the default model.

3121. Transport of Trptyrtyr, Extracellular
   H+ [extracellular] + Tryptophanyl-Tyrosyl-Tyrosine [extracellular] → H+ [cytosol] + Tryptophanyl-Tyrosyl-Tyrosine [cytosol]
   Genes: SLC15A1 or SLC15A2 Closed in the default model.

3122. Transport of TrpValAsp, Extracellular
   H+ [extracellular] + Tryptophanyl-Valyl-Aspartate [extracellular] → H+ [cytosol] + Tryptophanyl-Valyl-Aspartate [cytosol]
   Genes: SLC15A1 or SLC15A2 Closed in the default model.

3123. Transport of TyrAla, Extracellular
   H+ [extracellular] + Tyrosyl-Alanine [extracellular] → H+ [cytosol] + Tyrosyl-Alanine [cytosol]
   Genes: SLC15A1 or SLC15A2 Closed in the default model.

3124. Transport of TyrAlaPhe, Extracellular
   H+ [extracellular] + Tyrosyl-Alaninyl-Phenylalanine [extracellular] → H+ [cytosol] + Tyrosyl-Alaninyl-Phenylalanine [cytosol]
   Genes: SLC15A1 or SLC15A2 Closed in the default model.

3125. Transport of TyrArgGlu, Extracellular
   H+ [extracellular] + Tyrosyl-Arginyl-Glutamate [extracellular] → H+ [cytosol] + Tyrosyl-Arginyl-Glutamate [cytosol]
   Genes: SLC15A1 or SLC15A2 Closed in the default model.

3126. Transport of TyrArgSer, Extracellular
   H+ [extracellular] + Tyrosyl-Arginyl-Serine [extracellular] → H+ [cytosol] + Tyrosyl-Arginyl-Serine [cytosol]
   Genes: SLC15A1 or SLC15A2 Closed in the default model.

3127. Transport of TyrAspArg, Extracellular
   H+ [extracellular] + Tyrosyl-Aspartyl-Arginine [extracellular] → H+ [cytosol] + Tyrosyl-Aspartyl-Arginine [cytosol]
   Genes: SLC15A1 or SLC15A2 Closed in the default model.

3128. Transport of TyrCysGly, Extracellular
   H+ [extracellular] + Tyrosyl-Cysteinyl-Glycine [extracellular] → H+ [cytosol] + Tyrosyl-Cysteinyl-Glycine [cytosol]
   Genes: SLC15A1 or SLC15A2 Closed in the default model.

3129. Transport of TyrCysThr, Extracellular
   H+ [extracellular] + Tyrosyl-Cysteinyl-Threonine [extracellular] → H+ [cytosol] + Tyrosyl-Cysteinyl-Threonine [cytosol]
   Genes: SLC15A1 or SLC15A2 Closed in the default model.

3130. Transport of TyrGlu, Extracellular
   H+ [extracellular] + Tyrosyl-Glutamate [extracellular] → H+ [cytosol] + Tyrosyl-Glutamate [cytosol]
   Genes: SLC15A1 or SLC15A2 Closed in the default model.

3131. Transport of TyrLeuArg, Extracellular
   H+ [extracellular] + Tyrosyl-Leucyl-Arginine [extracellular] → H+ [cytosol] + Tyrosyl-Leucyl-Arginine [cytosol]
   Genes: SLC15A1 or SLC15A2 Closed in the default model.

3132. Transport of TyrPhetyr, Extracellular
   H+ [extracellular] + Tyrosyl-Phenylalanyl-Tyrosine [extracellular] → H+ [cytosol] + Tyrosyl-Phenylalanyl-Tyrosine [cytosol]
   Genes: SLC15A1 or SLC15A2 Closed in the default model.

3133. Transport of TyrThr, Extracellular
   H+ [extracellular] + Tyrosyl-Threonine [extracellular] → H+ [cytosol] + Tyrosyl-Threonine [cytosol]
   Genes: SLC15A1 or SLC15A2 Closed in the default model.

3134. Transport of TyrTrpPhe, Extracellular
   H+ [extracellular] + Tyrosyl-Tryptophanyl-Phenylalanine [extracellular] → H+ [cytosol] + Tyrosyl-Tryptophanyl-Phenylalanine [cytosol]
   Genes: SLC15A1 or SLC15A2 Closed in the default model.

3135. Transport of Tyrtyr, Extracellular
   H+ [extracellular] + Tyrosyl-Tyrosine [extracellular] → H+ [cytosol] + Tyrosyl-Tyrosine [cytosol]
   Genes: SLC15A1 or SLC15A2 Closed in the default model.

3136. Transport of TyrValMet, Extracellular
   H+ [extracellular] + Tyrosyl-Valyl-Methionine [extracellular] → H+ [cytosol] + Tyrosyl-Valyl-Methionine [cytosol]
   Genes: SLC15A1 or SLC15A2 Closed in the default model.

3137. Transport of ValArgGly, Extracellular
   H+ [extracellular] + Valyl-Arginyl-Glycine [extracellular] → H+ [cytosol] + Valyl-Arginyl-Glycine [cytosol]
   Genes: SLC15A1 or SLC15A2 Closed in the default model.

3138. Transport of ValHisAsn, Extracellular
   H+ [extracellular] + Valyl-Histidyl-Asparagine [extracellular] → H+ [cytosol] + Valyl-Histidyl-Asparagine [cytosol]
   Genes: SLC15A1 or SLC15A2 Closed in the default model.

3139. Transport of ValLeuPhe, Extracellular
   H+ [extracellular] + Valyl-Leucyl-Phenylalanine [extracellular] → H+ [cytosol] + Valyl-Leucyl-Phenylalanine [cytosol]
   Genes: SLC15A1 or SLC15A2 Closed in the default model.

3140. Transport of ValLystyr, Extracellular
   H+ [extracellular] + Valyl-Lysyl-Tyrosine [extracellular] → H+ [cytosol] + Valyl-Lysyl-Tyrosine [cytosol]
   Genes: SLC15A1 or SLC15A2 Closed in the default model.

3141. Transport of ValPheArg, Extracellular
   H+ [extracellular] + Valyl-Phenylalanyl-Arginine [extracellular] → H+ [cytosol] + Valyl-Phenylalanyl-Arginine [cytosol]
   Genes: SLC15A1 or SLC15A2 Closed in the default model.

3142. Transport of ValProTrp, Extracellular
   H+ [extracellular] + Valyl-Prolyl-Tryptophan [extracellular] → H+ [cytosol] + Valyl-Prolyl-Tryptophan [cytosol]
   Genes: SLC15A1 or SLC15A2 Closed in the default model.

3143. Transport of ValSerArg, Extracellular
   H+ [extracellular] + Valyl-Seryl-Arginine [extracellular] → H+ [cytosol] + Valyl-Seryl-Arginine [cytosol]
   Genes: SLC15A1 or SLC15A2 Closed in the default model.

3144. Transport of ValTrpPhe, Extracellular
   H+ [extracellular] + Valyl-Tryptophanyl-Phenylalanine [extracellular] → H+ [cytosol] + Valyl-Tryptophanyl-Phenylalanine [cytosol]
   Genes: SLC15A1 or SLC15A2 Closed in the default model.

3145. Transport of ValTrpVal, Extracellular
   H+ [extracellular] + Valyl-Tryptophanyl-Valine [extracellular] → H+ [cytosol] + Valyl-Tryptophanyl-Valine [cytosol]
   Genes: SLC15A1 or SLC15A2 Closed in the default model.

3146. Transport of ValVal, Extracellular
   H+ [extracellular] + Valyl-Valine [extracellular] → H+ [cytosol] + Valyl-Valine [cytosol]
   Genes: SLC15A1 or SLC15A2 Closed in the default model.

3147. Transport of TrpGlyAsp, Extracellular
   H+ [extracellular] + Tryptophanyl-Glycyl-Aspartate [extracellular] → H+ [cytosol] + Tryptophanyl-Glycyl-Aspartate [cytosol]
   Genes: SLC15A1 or SLC15A2 Closed in the default model.

3148. Transport of 1-Gamma-Linolenoyl-Cholesterol, Cholesterol-Ester (18:3, Delta 6, 9, 12)
   1-Gamma-Linolenoyl-Cholesterol, Cholesterol-Ester (18:3, Delta 6, 9, 12) [extracellular] → 1-Gamma-Linolenoyl-Cholesterol, Cholesterol-Ester (18:3, Delta 6, 9, 12) [cytosol] Closed in the default model.

3149. Intracellular Transport of 1-Gamma-Linolenoyl-Cholesterol, Cholesterol-Ester (18:3, Delta 6, 9, 12)
   1-Gamma-Linolenoyl-Cholesterol, Cholesterol-Ester (18:3, Delta 6, 9, 12) [cytosol] → 1-Gamma-Linolenoyl-Cholesterol, Cholesterol-Ester (18:3, Delta 6, 9, 12) [lysosome] Closed in the default model.

3150. Transport of 1-Gamma-Linolenoyl-Cholesterol, Cholesterol-Ester (18:2, Delta 9, 12)
   1-Linoleoyl-Cholesterol, Cholesterol-Ester (18:2, Delta 9, 12) [extracellular] → 1-Linoleoyl-Cholesterol, Cholesterol-Ester (18:2, Delta 9, 12) [cytosol] Closed in the default model.

3151. Intracellular Transport of 1-Linoleoyl-Cholesterol, Cholesterol-Ester (18:2, Delta 9, 12)
   1-Linoleoyl-Cholesterol, Cholesterol-Ester (18:2, Delta 9, 12) [cytosol] → 1-Linoleoyl-Cholesterol, Cholesterol-Ester (18:2, Delta 9, 12) [lysosome] Closed in the default model.

3152. Transport of 1-Vaccenoyl-Cholesterol, Cholesterol-Ester (18:1, Delta 11)
   1-Vaccenoyl-Cholesterol, Cholesterol-Ester (18:1, Delta 11) [extracellular] → 1-Vaccenoyl-Cholesterol, Cholesterol-Ester (18:1, Delta 11) [cytosol] Closed in the default model.

3153. Intracellular Transport of 1-Vaccenoyl-Cholesterol, Cholesterol-Ester (18:1, Delta 11)
   1-Vaccenoyl-Cholesterol, Cholesterol-Ester (18:1, Delta 11) [cytosol] → 1-Vaccenoyl-Cholesterol, Cholesterol-Ester (18:1, Delta 11) [lysosome] Closed in the default model.

3154. Transport of 1-Timnodnoyl-Cholesterol, Cholesterol-Ester (20:5, Delta 5, 8, 11, 14, 17)
   1-Timnodnoyl-Cholesterol, Cholesterol-Ester (20:5, Delta 5,8,11,14,17) [extracellular] → 1-Timnodnoyl-Cholesterol, Cholesterol-Ester (20:5, Delta 5,8,11,14,17) [cytosol] Closed in the default model.

3155. Intracellular Transport of 1-Timnodnoyl-Cholesterol, Cholesterol-Ester (20:5, Delta 5, 8, 11, 14, 17)
   1-Timnodnoyl-Cholesterol, Cholesterol-Ester (20:5, Delta 5,8,11,14,17) [cytosol] → 1-Timnodnoyl-Cholesterol, Cholesterol-Ester (20:5, Delta 5,8,11,14,17) [lysosome] Closed in the default model.

3156. Transport of Cholesteryl Arachidonate, Cholesterol-Ester (20:4, Delta 5, 8, 11, 14)
   Cholesteryl Arachidonate, Cholesterol-Ester (20:4, Delta 5,8,11,14) [extracellular] → Cholesteryl Arachidonate, Cholesterol-Ester (20:4, Delta 5,8,11,14) [cytosol] Closed in the default model.

3157. Intracellular Transport of Cholesteryl Arachidonate, Cholesterol-Ester (20:4, Delta 5, 8, 11, 14)
   Cholesteryl Arachidonate, Cholesterol-Ester (20:4, Delta 5,8,11,14) [cytosol] → Cholesteryl Arachidonate, Cholesterol-Ester (20:4, Delta 5,8,11,14) [lysosome] Closed in the default model.

3158. Transport of Cholesteryl Docosahexanoate, Cholesterol-Ester (22:6, Delta 4, 7, 10, 13, 16, 19)
   Cholesteryl Docosahexanoate, Cholesterol-Ester (22:6, Delta 4,7,10,13,16,19) [extracellular] → Cholesteryl Docosahexanoate, Cholesterol-Ester (22:6, Delta 4,7,10,13,16,19) [cytosol] Closed in the default model.

3159. Intracellular Transport of Cholesteryl Docosahexanoate, Cholesterol-Ester (22:6, Delta 4, 7, 10, 13, 16, 19)
   Cholesteryl Docosahexanoate, Cholesterol-Ester (22:6, Delta 4,7,10,13,16,19) [cytosol] → Cholesteryl Docosahexanoate, Cholesterol-Ester (22:6, Delta 4,7,10,13,16,19) [lysosome] Closed in the default model.

3160. Transport of 3-Hydroxy Butyryl Carnitine
   3-Hydroxy Butyryl Carnitine [extracellular] ⇌ 3-Hydroxy Butyryl Carnitine [cytosol]

3161. Transport of 3-Hydroxydodecanoylcarnitine
   3-Hydroxydodecanoylcarnitine [extracellular] ⇌ 3-Hydroxydodecanoylcarnitine [cytosol]

3162. Transport of 3-Hydroxydecanoylcarnitine
   3-Hydroxydecanoylcarnitine [extracellular] ⇌ 3-Hydroxydecanoylcarnitine [cytosol]

3163. Transport of 3-Hydroxyhexadecenoylcarnitine
   3-Hydroxyhexadecenoylcarnitine [extracellular] ⇌ 3-Hydroxyhexadecenoylcarnitine [cytosol]

3164. Transport of 3-Hydroxyhexadecanoylcarnitine
   3-Hydroxyhexadecanoylcarnitine [extracellular] ⇌ 3-Hydroxyhexadecanoylcarnitine [cytosol]

3165. Transport of 3-Hydroxy-Isovaleryl Carnitine
   3-Hydroxy-Isovaleryl Carnitine [extracellular] ⇌ 3-Hydroxy-Isovaleryl Carnitine [cytosol]

3166. Transport of 3-Hydroxyoctadecadienoylcarnitine
   3-Hydroxyoctadecadienoylcarnitine [extracellular] ⇌ 3-Hydroxyoctadecadienoylcarnitine [cytosol]

3167. Transport of 3-Hydroxyoctadecanoyl Carnitine
   3-Hydroxyoctadecanoyl Carnitine [extracellular] ⇌ 3-Hydroxyoctadecanoyl Carnitine [cytosol]

3168. Transport of 3-Hydroxy-Octadecenoyl Carnitine
   3-Hydroxy-Octadecenoyl Carnitine [extracellular] → 3-Hydroxy-Octadecenoyl Carnitine [cytosol] Closed in the default model.

3169. Transport of 3-Hydroxy-Tetradecanoyl Carnitine
   3-Hydroxy-Tetradecanoyl Carnitine [extracellular] ⇌ 3-Hydroxy-Tetradecanoyl Carnitine [cytosol]

3170. Transport of 3-Hydroxy Tetradecenoyl-7-Carnitine
   3-Hydroxy Tetradecenoyl-7-Carnitine [extracellular] ⇌ 3-Hydroxy Tetradecenoyl-7-Carnitine [cytosol]

3171. Transport of 3-Hydroxy Trans7, 10-Hexadecadienoyl Carnitine
   3-Hydroxy Trans7,10-Hexadecadienoyl Carnitine [extracellular] → 3-Hydroxy Trans7,10-Hexadecadienoyl Carnitine [cytosol] Closed in the default model.

3172. Transport of 3-Hydroxy Trans5, 8Tetradecadienoyl Carnitine
   3-Hydroxy Trans5,8Tetradecadienoyl Carnitine [extracellular] ⇌ 3-Hydroxy Trans5,8Tetradecadienoyl Carnitine [cytosol]

3173. Transport of Decenoyl Carnitine
   Decenoyl Carnitine [extracellular] → Decenoyl Carnitine [cytosol] Closed in the default model.

3174. Transport of Decanoyl Carnitine
   Decanoyl Carnitine [extracellular] ⇌ Decanoyl Carnitine [cytosol]

3175. Transport of Sebacoyl Carnitine
   Sebacoyl Carnitine [extracellular] ⇌ Sebacoyl Carnitine [cytosol]

3176. Transport of Dodecanedioyl Carnitine
   Dodecanedioyl Carnitine [extracellular] ⇌ Dodecanedioyl Carnitine [cytosol]

3177. Transport of Hexadecanedioic Acid Mono-L-Carnitine Ester
   Hexadecanedioic Acid Mono-L-Carnitine Ester [extracellular] ⇌ Hexadecanedioic Acid Mono-L-Carnitine Ester [cytosol]

3178. Transport of Malonyl Carnitine
   Malonyl Carnitine [extracellular] → Malonyl Carnitine [cytosol] Closed in the default model.

3179. Transport of Succinyl Carnitine
   Succinyl Carnitine [extracellular] → Succinyl Carnitine [cytosol] Closed in the default model.

3180. Transport of Tiglyl Carnitine
   Tiglyl Carnitine [extracellular] ⇌ Tiglyl Carnitine [cytosol]

3181. Transport of Glutaryl Carnitine
   Glutaryl Carnitine [extracellular] ⇌ Glutaryl Carnitine [cytosol]

3182. Transport of Adipoyl Carnitine
   Adipoyl Carnitine [extracellular] ⇌ Adipoyl Carnitine [cytosol]

3183. Transport of Octenoyl Carnitine
   Octenoyl Carnitine [extracellular] → Octenoyl Carnitine [cytosol] Closed in the default model.

3184. Transport of Octanoyl Carnitine
   L-octanoylcarnitine [extracellular] ⇌ L-octanoylcarnitine [cytosol]

3185. Transport of Suberyl Carnitine
   Suberyl Carnitine [extracellular] ⇌ Suberyl Carnitine [cytosol]

3186. Transport of Lauroyl Carnitine
   Lauroyl Carnitine [extracellular] → Lauroyl Carnitine [cytosol] Closed in the default model.

3187. Transport of Dodecenoyl Carnitine
   Dodecenoyl Carnitine [extracellular] → Dodecenoyl Carnitine [cytosol] Closed in the default model.

3188. Transport of Decadienoyl Carnitine
   Decadienoyl Carnitine [extracellular] → Decadienoyl Carnitine [cytosol] Closed in the default model.

3189. Transport of Isovaleryl Carnitine
   Isovaleryl Carnitine [extracellular] → Isovaleryl Carnitine [cytosol] Closed in the default model.

3190. Transport of Tetradecadienoyl Carnitine
   Tetradecadienoyl Carnitine [extracellular] → Tetradecadienoyl Carnitine [cytosol] Closed in the default model.

3191. Transport of Tetradecenoyl Carnitine
   Tetradecenoyl Carnitine [extracellular] → Tetradecenoyl Carnitine [cytosol] Closed in the default model.

3192. Intracellular Transport for Benzoyl-Glycine
   hippurate [mitochondria] ⇌ hippurate [cytosol]

3193. Transport of Hippurate (Benzoylglycine), Extracellular
   hippurate [cytosol] ⇌ hippurate [extracellular]

3194. Transport of Phenylacetylglycine, Mitochondrial
   phenylacetylglycine [mitochondria] → phenylacetylglycine [cytosol] Closed in the default model.

3195. Transport of phenylacetylglycine
   phenylacetylglycine [cytosol] → phenylacetylglycine [extracellular]
   Evidence: PMID 19072164 Closed in the default model.

3196. Transport of Hexanoate (N-C6:0), Mitochondrial
   Hexanoate (N-C6:0) [mitochondria] → Hexanoate (N-C6:0) [cytosol] Closed in the default model.

3197. Transport of Hexanoate (N-C6:0), Extracellular
   Hexanoate (N-C6:0) [cytosol] → Hexanoate (N-C6:0) [extracellular] Closed in the default model.

3198. Transport of Hexanoate (N-C6:0), Peroxisome
   Hexanoate (N-C6:0) [peroxisome] → Hexanoate (N-C6:0) [cytosol] Closed in the default model.

3199. Intracellular Transport of Pacald
   phenylacetaldehyde [cytosol] → phenylacetaldehyde [mitochondria] Closed in the default model.

3200. Transport of Homocystine
   L-Homocystine [cytosol] ⇌ L-Homocystine [extracellular]

3201. 3-Methoxytyramine Secretion via Secretory Vesicle (ATP Driven)
   3 3-methoxytyramine [cytosol] + 2 ATP [cytosol] + 2 H2O [cytosol] → 2 ADP [cytosol] + 2 H+ [cytosol] + 2 Pi [cytosol] + 3 3-methoxytyramine [extracellular]
   Evidence: PMID 21749716

3202. Homocysteine Transport, Extracellular
   homocysteine [extracellular] ⇌ homocysteine [cytosol]
   Evidence: PMID 21749716

3203. Proton Diffusion
   H+ [extracellular] → H+ [cytosol]
   Evidence: PMID 21749716 Closed in the default model.

3204. Thiamine Monophosphate Transport (Passive - Red Blood Cell)
   thiamin-P [extracellular] → thiamin-P [cytosol]
   Evidence: PMID 21749716 Closed in the default model.

3205. Core4 (Mucin O-Glycan) Export
   core 4 [Golgi apparatus] → core 4 [extracellular]
   Evidence: PMID 25901891 Closed in the default model.

3206. Core5 (Mucin O-Glycan) Export
   core 5 [Golgi apparatus] → core 5 [extracellular]
   Evidence: PMID 25901891 Closed in the default model.

3207. Core7 (Mucin O-Glycan) Export
   core 7 [Golgi apparatus] → core 7 [extracellular]
   Evidence: PMID 25901891 Closed in the default model.

3208. Core8 (Mucin O-Glycan) Export
   core 8 [Golgi apparatus] → core 8 [extracellular]
   Evidence: PMID 25901891 Closed in the default model.

3209. Dst_Antigen (Mucin O-Glycan) Export
   disialyl-T antigen [Golgi apparatus] → disialyl-T antigen [extracellular]
   Evidence: PMID 25901891